Cardiolipin Biosynthesis CL(i-13:0/i-17:0/i-16:0/a-17:0) (SMP0058689, PW059614)

Organism: Homo sapiens
Category: Disease

Summary
Cardiolipin (CL) is an important component of the inner mitochondrial membrane where it constitutes about 20% of the total lipid composition. It is essential for the optimal function of numerous enzymes that are involved in mitochondrial energy metabolism. (Wikipedia) Cardiolipin biosynthesis occurs mainly in the mitochondria, but there also exists an alternative synthesis route for CDP-diacylglycerol that takes place in the endoplasmic reticulum. This second route may supplement this pathway. All membrane-localized enzymes are coloured dark green in the image. First, dihydroxyacetone phosphate (or glycerone phosphate) from glycolysis is used by the cytosolic enzyme glycerol-3-phosphate dehydrogenase [NAD(+)] to synthesize sn-glycerol 3-phosphate. Second, the mitochondrial outer membrane enzyme glycerol-3-phosphate acyltransferase esterifies an acyl-group to the sn-1 position of sn-glycerol 3-phosphate to form 1-acyl-sn-glycerol 3-phosphate (lysophosphatidic acid or LPA). Third, the enzyme 1-acyl-sn-glycerol-3-phosphate acyltransferase converts LPA into phosphatidic acid (PA or 1,2-diacyl-sn-glycerol 3-phosphate) by esterifying an acyl-group to the sn-2 position of the glycerol backbone. PA is then transferred to the inner mitochondrial membrane to continue cardiolipin synthesis. Fourth, magnesium-dependent phosphatidate cytidylyltransferase catalyzes the conversion of PA into CDP-diacylglycerol. Fifth, CDP-diacylglycerol--glycerol-3-phosphate 3-phosphatidyltransferase synthesizes phosphatidylglycerophosphate (PGP). Sixth, phosphatidylglycerophosphatase and protein-tyrosine phosphatase dephosphorylates PGP to form phosphatidylglycerol (PG). Last, cardiolipin synthase catalyzes the synthesis of cardiolipin by transferring a phosphatidyl group from a second CDP-diacylglycerol to PG. It requires a divalent metal cation cofactor. Newly synthesized cardiolipins undergo remodeling, a process carried out by the enzyme tafazzin. A mutated tafazzin gene disrupts this post-synthetic remodeling and causes Barth syndrome (BTHS), an X-linked human disease (PMID: 16973164). BTHS patients seem to lack acyl specificity and consequently, many potential cardiolipin species can exist (PMID: 16226238).

Reactions and transport
1. NADH + Dihydroxyacetone phosphate + Hydrogen Ion => NAD + Glycerol 3-phosphate; catalyst: Glycerol-3-phosphate dehydrogenase [NAD(+)], cytoplasmic (GPD1)
2. Isotridecanoyl-CoA + Glycerol 3-phosphate => Coenzyme A + LPA(i-13:0/0:0); catalyst: Glycerol-3-phosphate acyltransferase 1, mitochondrial (GPAM)
3. LPA(i-13:0/0:0) + Isoheptadecanoyl-CoA => Coenzyme A + PA(i-13:0/i-17:0); catalyst: 1-acyl-sn-glycerol-3-phosphate acyltransferase epsilon (AGPAT5)
4. Cytidine triphosphate + PA(i-13:0/i-17:0) => CDP-DG(i-13:0/i-17:0) + Pyrophosphate; catalyst: Phosphatidate cytidylyltransferase 2 (CDS2); EC 2.7.7.41
5. CDP-DG(i-13:0/i-17:0) + Glycerol 3-phosphate => Cytidine monophosphate + PGP(i-13:0/i-17:0); catalyst: CDP-diacylglycerol--glycerol-3-phosphate 3-phosphatidyltransferase, mitochondrial (PGS1); EC 2.7.8.5
6. Water + PGP(i-13:0/i-17:0) => PG(i-13:0/i-17:0) + Phosphate; catalyst: Phosphatidylglycerophosphatase and protein-tyrosine phosphatase 1 (PTPMT1)
7. PG(i-13:0/i-17:0) + CDP-DG(i-16:0/a-17:0) => Cytidine monophosphate + CL(i-13:0/i-17:0/i-16:0/a-17:0); catalyst: Cardiolipin synthase (CRLS1)

Linked pathways
Glycolysis via Dihydroxyacetone phosphate

Proteins
Phosphatidate cytidylyltransferase 2 (CDS2, O95674); Cardiolipin synthase (CRLS1, Q9UJA2); CDP-diacylglycerol--glycerol-3-phosphate 3-phosphatidyltransferase, mitochondrial (PGS1, Q32NB8); Glycerol-3-phosphate acyltransferase 1, mitochondrial (GPAM, Q9HCL2); Glycerol-3-phosphate dehydrogenase [NAD(+)], cytoplasmic (GPD1, P21695); Phosphatidylglycerophosphatase and protein-tyrosine phosphatase 1 (PTPMT1, Q8WUK0); 1-acyl-sn-glycerol-3-phosphate acyltransferase epsilon (AGPAT5, Q9NUQ2)

Metabolites
CDP-DG(i-13:0/i-17:0); CDP-DG(i-16:0/a-17:0); CL(i-13:0/i-17:0/i-16:0/a-17:0); Coenzyme A; Cytidine monophosphate; Cytidine triphosphate; Dihydroxyacetone phosphate; Glycerol 3-phosphate; Hydrogen Ion; Isoheptadecanoyl-CoA; Isotridecanoyl-CoA; LPA(i-13:0/0:0); NAD; NADH; PA(i-13:0/i-17:0); PG(i-13:0/i-17:0); PGP(i-13:0/i-17:0); Phosphate; Pyrophosphate; Water

References
PMID 16678169, PMID 21173190, PMID 22409430, PMID 18238778, PMID 16460752, PMID 24549054, PMID 7772607, PMID 14702039, PMID 17974005